Transport of unknown mechanism in an organism or community that the file does not name
Subsystem of SRR9205747.asm1 (Gibbons-Lab/2021_microbiome_course_data), a genome-scale metabolic model of an organism or community that the file does not name. It holds 6 reactions and 1 gene.
The model file names no subsystems; reactions are grouped by the subsystem or pathway that their identifiers have in BiGG, VMH, KEGG or MetaCyc, so a group may be only a fragment of its pathway.

1. Acetamide transport, extracellular
   Acetamide [extracellular space] => Acetamide [cytosol]

2. Release of biotin across the basolatral membrane
   Biotin [cytosol] <=> Biotin [extracellular space]

3. DH23t
   2,3-Dihydroxybenzoate [cytosol] + H+ [cytosol] => 2,3-dihydroxybenzoate [extracellular space]

4. HAMt
   Hydroxylamine [extracellular space] => Hydroxylamine [cytosol]

5. IBTOLt
   Isobutanol [cytosol] => Isobutanol [extracellular space]

6. Inorganic phosphate exchange, diffusion
   Phosphate [cytosol] => Phosphate [extracellular space]
   Genes: k141_53_46